One subsystem of SRR9275136.asm1 (Gibbons-Lab/2021_microbiome_course_data), a genome-scale metabolic model of an organism or community that the file does not name: 3 reactions and 2 genes.
The model file names no subsystems; reactions are grouped by the subsystem or pathway that their identifiers have in BiGG, VMH, KEGG or MetaCyc, so a group may be only a fragment of its pathway.

reaction | equation | compartment | EC | gene rule | PMID
Chloramphenicol extrusion via ABC system | ATP [cytosol] + Chloramphenicol [cytosol] + H2O [cytosol] => ADP [cytosol] + Chloramphenicol [extracellular space] + H+ [cytosol] + Phosphate [cytosol] | several | - | k141_28_19 | -
Formaldehyde extrusion  pp | Formaldehyde [cytosol] + H+ [periplasm] => Formaldehyde [periplasm] + H+ [cytosol] | several | - | k141_36_157 | -
Phenylethanol extrusiont via ABC system | ATP [cytosol] + H2O [cytosol] + Phenylethyl alcohol [cytosol] => ADP [cytosol] + H+ [cytosol] + Phenylethyl alcohol [extracellular space] + Phosphate [cytosol] | several | - | k141_28_19 | -

Genes: k141_28_19, k141_36_157

Subsystem: Transport, solvent extrusion